Pyrimidine metabolism in an organism or community that the file does not name
Subsystem of allOutput (diCenzo-GC/S_meliloti_pSymA_swapping), a genome-scale metabolic model of an organism or community that the file does not name. It holds 50 reactions and 41 genes.
The model file names no subsystems; reactions are grouped by the subsystem or pathway that their identifiers have in BiGG, VMH, KEGG or MetaCyc, so a group may be only a fragment of its pathway.

1. ATP:nucleoside-diphosphate phosphatransferase (rxn00117_c0), EC 2.7.4.6
   ATP + UDP ⇌ ADP + UTP  (cytosol)
   Genes: Annotated_BL225C.CDS.7930

2. UTP:ammonia ligase(ADP-forming) (rxn00410_c0), EC 6.3.4.2
   ATP + NH3 + UTP ⇌ 2 H+ + Phosphate + ADP + CTP  (cytosol)
   Genes: Annotated_BL225C.CDS.8209

3. CTP aminohydrolase (rxn00407_c0), EC 3.5.4.13
   H2O + H+ + CTP → NH3 + UTP  (cytosol)
   Genes: Annotated_BL225C.CDS.7291

4. UTP:ammonia ligase(ADP-forming) (rxn00412_c0), EC 6.3.4.2
   H2O + ATP + L-Glutamine + UTP → 2 H+ + Phosphate + ADP + L-Glutamate + CTP  (cytosol)
   Genes: Annotated_BL225C.CDS.8209

5. ATP:nucleoside-diphosphate phosphatransferase (rxn00409_c0), EC 2.7.4.6
   ATP + CDP ⇌ ADP + CTP  (cytosol)
   Genes: Annotated_BL225C.CDS.7930

6. Cytidine-5'-monophosphate phosphohydrolase (rxn00363_c0), EC 3.1.3.5, 3.1.3.91
   H2O + CMP → H+ + Phosphate + Cytidine  (cytosol)
   Genes: Annotated_BL225C.CDS.9766

7. ITP:cytidine 5'-phosphotransferase (rxn00707_c0), EC 2.7.1.48
   Cytidine + ITP ⇌ CMP + IDP  (cytosol)
   Genes: Annotated_BL225C.CDS.10495

8. Cytidine aminohydrolase (rxn01368_c0), EC 3.5.4.5
   H2O + H+ + Cytidine → NH3 + Uridine  (cytosol)
   Genes: Annotated_BL225C.CDS.10373

9. ATP:CMP phosphotransferase (rxn00364_c0), EC 2.7.4.14, 2.7.4.25
   ATP + CMP ⇌ ADP + CDP  (cytosol)
   Genes: Annotated_BL225C.CDS.10495

10. Ribonucleotide reductase: CDP (rxn06076), EC 1.17.4.1
   trdrd + CDP → H2O + trdox + dCDP  (cytosol)
   Genes: Annotated_BL225C.CDS.8363

11. ATP:CMP phosphotransferase (rxn01219_c0), EC 2.7.4.14, 2.7.4.25
   ATP + dCMP ⇌ ADP + dCDP  (cytosol)
   Genes: Annotated_BL225C.CDS.10495

12. ATP:nucleoside-diphosphate phosphatransferase (rxn01673_c0), EC 2.7.4.6
   ATP + dCDP ⇌ ADP + dCTP  (cytosol)
   Genes: Annotated_BL225C.CDS.7930

13. dCTP aminohydrolase (rxn01672_c0), EC 3.5.4.13
   H2O + H+ + dCTP ⇌ NH3 + dUTP  (cytosol)
   Genes: Annotated_BL225C.CDS.7291

14. dUTP nucleotidohydrolase (rxn01519_c0), EC 3.6.1.19, 3.6.1.23
   H2O + dUTP → PPi + dUMP  (cytosol)
   Genes: Annotated_BL225C.CDS.3738 or Annotated_BL225C.CDS.8239

15. ATP:dTMP phosphotransferase (rxn01517_c0), EC 2.7.4.4, 2.7.4.9
   ATP + dUMP ⇌ ADP + dUDP  (cytosol)
   Genes: Annotated_BL225C.CDS.8269

16. ATP:nucleoside-diphosphate phosphatransferase (rxn01678_c0), EC 2.7.4.6
   ATP + dUDP ⇌ ADP + dUTP  (cytosol)
   Genes: Annotated_BL225C.CDS.7930

17. ATP:deoxyuridine 5'-phosphotransferase (rxn01518_c0), EC 2.7.1.21
   ATP + Deoxyuridine ⇌ ADP + dUMP  (cytosol)
   Genes: Annotated_BL225C.CDS.9355

18. 5,10-Methylenetetrahydrofolate:dUMP C-methyltransferase (rxn01520_c0), EC 2.1.1.45
   5-10-Methylenetetrahydrofolate + dUMP → Dihydrofolate + dTMP  (cytosol)
   Genes: Annotated_BL225C.CDS.9080

19. ATP:thymidine 5'-phosphotransferase (rxn01143_c0), EC 2.7.1.21
   ATP + Thymidine ⇌ ADP + dTMP  (cytosol)
   Genes: Annotated_BL225C.CDS.9355

20. Thymidylate 5'-phosphohydrolase (rxn01145_c0), EC 3.1.3.35, 3.1.3.5
   H2O + dTMP → H+ + Phosphate + Thymidine  (cytosol)
   Genes: Annotated_BL225C.CDS.9766

21. Thymidine:orthophosphate deoxyribosyltransferase (rxn01146_c0), EC 2.4.2.2, 2.4.2.4
   H+ + Phosphate + Thymidine ⇌ Thymine + deoxyribose-1-phosphate  (cytosol)
   Genes: Annotated_BL225C.CDS.10375

22. 5,6-Dihydrothymine:NADP+ oxidoreductase (rxn01028_c0), EC 1.3.1.2
   NADP + Dihydrothymine ⇌ NADPH + H+ + Thymine  (cytosol)
   Genes: Annotated_BL225C.CDS.9405

23. deoxyuridine:orthophosphate 2-deoxy-D-ribosyltransferase (rxn01799_c0), EC 2.4.2.1, 2.4.2.23, 2.4.2.3
   H+ + Phosphate + Deoxyuridine ⇌ Uracil + deoxyribose-1-phosphate  (cytosol)
   Genes: Annotated_BL225C.CDS.7613 or Annotated_BL225C.CDS.10374

24. UMP:pyrophosphate phosphoribosyltransferase (rxn00711_c0), EC 2.4.2.9
   PPi + UMP ⇌ PRPP + Uracil  (cytosol)
   Genes: Annotated_BL225C.CDS.10376

25. 5,6-Dihydrouracil:NADP+ oxidoreductase (rxn00720_c0), EC 1.3.1.2
   NADP + Hydrouracil ⇌ NADPH + H+ + Uracil  (cytosol)
   Genes: Annotated_BL225C.CDS.9405

26. Uracil hydro-lyase (adding D-ribose 5-phosphate) (rxn00776_c0), EC 3.2.-.-, 4.2.1.70
   ribose-5-phosphate + Uracil → H2O + Pseudouridine 5'-phosphate  (cytosol)
   Genes: Annotated_BL225C.CDS.7202 or Annotated_BL225C.CDS.10482

27. Orotidine-5'-phosphate:pyrophosphate phosphoribosyltransferase (rxn01362_c0), EC 2.4.2.10
   PRPP + Orotate → PPi + Orotidylic acid  (cytosol)
   Genes: Annotated_BL225C.CDS.7264

28. Orotidine-5'-phosphate carboxy-lyase (rxn00710_c0), EC 4.1.1.23
   H+ + Orotidylic acid → UMP + CO2  (cytosol)
   Genes: Annotated_BL225C.CDS.10573

29. ATP:nucleoside-phosphate phosphotransferase (rxn00119_c0), EC 2.7.4.14, 2.7.4.22, 2.7.4.4
   ATP + UMP ⇌ ADP + UDP  (cytosol)
   Genes: Annotated_BL225C.CDS.8269

30. Uridine 5'-monophosphate phosphohydrolase (rxn00708_c0), EC 3.1.3.5
   H2O + UMP → H+ + Phosphate + Uridine  (cytosol)
   Genes: Annotated_BL225C.CDS.9766

31. ATP:dTMP phosphotransferase (rxn01513_c0), EC 2.7.4.12, 2.7.4.13, 2.7.4.9
   ATP + dTMP ⇌ ADP + dTDP  (cytosol)
   Genes: Annotated_BL225C.CDS.8418

32. ATP:nucleoside-diphosphate phosphatransferase (rxn01512_c0), EC 2.7.4.6
   ATP + dTDP ⇌ ADP + TTP  (cytosol)
   Genes: Annotated_BL225C.CDS.7930

33. 5'-nucleotidase (dUMP) (rxn01521_c0), EC 3.1.3.5
   H2O + dUMP → H+ + Phosphate + Deoxyuridine  (cytosol)
   Genes: Annotated_BL225C.CDS.9766 or Annotated_BL225C.CDS.8305

34. TRDR (rxn05289_c0), EC 1.6.4.5, 1.8.1.9
   NADPH + H+ + trdox ⇌ NADP + trdrd  (cytosol)
   Genes: (Annotated_BL225C.CDS.8375 or Annotated_BL225C.CDS.10602) or (Annotated_BL225C.CDS.10658 or Annotated_BL225C.CDS.11442)

35. Ribonucleotide reductase: UDP (rxn06075), EC 1.17.4.1
   UDP + trdrd → H2O + dUDP + trdox  (cytosol)
   Genes: Annotated_BL225C.CDS.8363

36. Carbon-dioxide:L-glutamine amido-ligase (ADP-forming, (rxn00414_c0), EC 6.3.5.5
   H2O + 2 ATP + H2CO3 + L-Glutamine → H+ + Phosphate + 2 ADP + L-Glutamate + Carbamoylphosphate  (cytosol)
   Genes: Annotated_BL225C.CDS.9280 and (Annotated_BL225C.CDS.12657 or Annotated_BL225C.CDS.8384)

37. Carbamoyl-phosphate:L-aspartate carbamoyltransferase (rxn01018_c0), EC 2.1.3.2
   L-Aspartate + Carbamoylphosphate → 2 H+ + Phosphate + N-Carbamoyl-L-aspartate  (cytosol)
   Genes: Annotated_BL225C.CDS.8070

38. (S)-Dihydroorotate amidohydrolase (rxn01465_c0), EC 3.5.2.3
   H2O + S-Dihydroorotate ⇌ H+ + N-Carbamoyl-L-aspartate  (cytosol)
   Genes: Annotated_BL225C.CDS.8069 or Annotated_BL225C.CDS.7263

39. P1,P4-Bis(5'-nucleosyl)-tetraphosphate nucleotidohydrolase (rxn00714_c0), EC 3.6.1.17
   H2O + UppppU → UMP + UTP  (cytosol)
   Genes: Annotated_BL225C.CDS.8262

40. Cytosine aminohydrolase (rxn00717_c0), EC 3.5.4.1
   H2O + H+ + Cytosine → NH3 + Uracil  (cytosol)
   Genes: Annotated_BL225C.CDS.9556 or Annotated_BL225C.CDS.13246 or Annotated_BL225C.CDS.10909

41. 5-Methylcytosine aminohydrolase (rxn01025_c0), EC 3.5.4.1
   H2O + H+ + 5-Methylcytosine → NH3 + Thymine  (cytosol)
   Genes: Annotated_BL225C.CDS.9556 or Annotated_BL225C.CDS.13246 or Annotated_BL225C.CDS.10909

42. 2'-Deoxycytidine 5'-monophosphate phosphohydrolase (rxn01218_c0), EC 3.1.3.-, 3.1.3.5
   H2O + dCMP → H+ + Phosphate + Deoxycytidine  (cytosol)
   Genes: Annotated_BL225C.CDS.9766

43. Deoxycytidine aminohydrolase (rxn01800_c0), EC 3.5.4.14, 3.5.4.5
   H2O + H+ + Deoxycytidine → NH3 + Deoxyuridine  (cytosol)
   Genes: Annotated_BL225C.CDS.10373

44. (S)-Dihydroorotate:oxygen oxidoreductase (rxn01360_c0), EC 1.3.3.1, 1.3.98.1
   O2 + S-Dihydroorotate → H2O2 + Orotate  (cytosol)
   Genes: Annotated_BL225C.CDS.7316

45. 5,6-Dihydrouracil amidohydrolase (rxn01626_c0), EC 3.5.2.2
   H2O + Hydrouracil → H+ + 3-Ureidopropanoate  (cytosol)
   Genes: Annotated_BL225C.CDS.9411

46. N-Carbamoyl-beta-alanine amidohydrolase (rxn00654_c0), EC 3.5.1.6
   H2O + 2 H+ + 3-Ureidopropanoate → CO2 + NH3 + beta-Alanine  (cytosol)
   Genes: Annotated_BL225C.CDS.9410

47. 5,6-Dihydrothymine amidohydrolase (rxn02190_c0), EC 3.5.2.2
   H2O + Dihydrothymine → H+ + 3-Ureidoisobutyrate  (cytosol)
   Genes: Annotated_BL225C.CDS.9411

48. 3-Ureidoisobutyrate amidohydrolase (rxn03188_c0), EC 3.5.1.6
   H2O + 2 H+ + 3-Ureidoisobutyrate → CO2 + NH3 + 3-Aminoisobutanoate  (cytosol)
   Genes: Annotated_BL225C.CDS.9410

49. 2',3'-Cyclic UMP 3'-nucleotidohydrolase (rxn02522_c0), EC 3.1.4.16
   H2O + 2',3'-Cyclic UMP → 3'-UMP  (cytosol)
   Genes: Annotated_BL225C.CDS.8509

50. 2',3'-Cyclic CMP 3'-nucleotidohydrolase (rxn02762_c0), EC 3.1.4.16
   H2O + 2',3'-Cyclic CMP → 3'-CMP  (cytosol)
   Genes: Annotated_BL225C.CDS.8509